PlantCoreMetabolism v1.3.0 (cropsinsilico/tissue-specific-FBA-models): -alaninebiosynthesisII
Organism: an organism or community that the file does not name
4 reactions.

- NAD + PROPIONYL-COA → ACRYLYL-COA + NADH + H+ in the peroxisome. PROPCOASYN-RXN:NIL (EC 1.3.99.3), no gene assigned.
- 3-HYDROXY-PROPIONYL-COA ⇌ ACRYLYL-COA + H2O + 4 H+ in the peroxisome. RXN-6383:NIL (EC 4.2.1.17), no gene assigned.
- 3-HYDROXY-PROPIONYL-COA + H2O → 5 H+ + CO-A + 3-HYDROXY-PROPIONATE in the peroxisome. RXN-6384:NIL (EC 3.1.2.4), no gene assigned.
- 3-HYDROXY-PROPIONATE + NAD → MALONATE-S-ALD + H+ + NADH in the mitochondrion. 3-HYDROXYPROPIONATE-DEHYDROGENASE-RXN:NIL (EC 1.1.1.59), no gene assigned.